Organism: Homo sapiens
Category: Metabolite Pathway / Metabolic

## Description
A triglyceride (TG, triacylglycerol, TAG, or triacylglyceride) is an ester derived from glycerol and three fatty acids. Triglycerides are the main constituents of body fat in humans and other animals, as well as vegetable fat. They are also present in the blood to enable the bidirectional transference of adipose fat and blood glucose from the liver, and are a major component of human skin oils. (Wikipedia) De novo biosynthesis of triglycerides is also known as the phosphatidic acid pathway, and it is mainly associated with the liver and adipose tissue. All membrane-localized enzymes are coloured dark green in the image. First, dihydroxyacetone phosphate (or glycerone phosphate) from glycolysis is used by the cytosolic enzyme glycerol-3-phosphate dehydrogenase [NAD(+)] to synthesize sn-glycerol 3-phosphate. Second, the mitochondrial outer membrane enzyme glycerol-3-phosphate acyltransferase esterifies an acyl-group to the sn-1 position of sn-glycerol 3-phosphate to form 1-acyl-sn-glycerol 3-phosphate (lysophosphatidic acid or LPA). The next three steps are localized to the endoplasmic reticulum membrane. The enzyme 1-acyl-sn-glycerol-3-phosphate acyltransferase converts LPA into phosphatidic acid (1,2-diacyl-sn-glycerol 3-phosphate) by esterifying an acyl-group to the sn-2 position of the glycerol backbone. Next, magnesium-dependent phosphatidate phosphatase catalyzes the conversion of phosphatidic acid into diacylglycerol. Last, the enzyme diacylglycerol O-acyltransferase synthesizes triacylglycerol from diacylglycerol and a fatty acyl-CoA.

## Steps
1. NADH + Dihydroxyacetone phosphate + Hydrogen Ion => NAD + Glycerol 3-phosphate; catalysed by Glycerol-3-phosphate dehydrogenase [NAD(+)], cytoplasmic (GPD1)
2. Glycerol 3-phosphate + cis-Vaccenoyl-CoA => Coenzyme A + LPA(18:1(11Z)/0:0); catalysed by Glycerol-3-phosphate acyltransferase 1, mitochondrial (GPAM)
3. Osbondoyl-CoA + LPA(18:1(11Z)/0:0) => Coenzyme A + PA(18:1(11Z)/22:5(4Z,7Z,10Z,13Z,16Z)); catalysed by 1-acyl-sn-glycerol-3-phosphate acyltransferase alpha (AGPAT1)
4. Water + PA(18:1(11Z)/22:5(4Z,7Z,10Z,13Z,16Z)) => DG(18:1(11Z)/22:5(4Z,7Z,10Z,13Z,16Z)/0:0) + Phosphate; catalysed by Phosphatidate phosphatase LPIN1 (LPIN1)
5. DG(18:1(11Z)/22:5(4Z,7Z,10Z,13Z,16Z)/0:0) + alpha-Linolenoyl-CoA => Coenzyme A + TG(18:1(11Z)/22:5(4Z,7Z,10Z,13Z,16Z)/18:3(9Z,12Z,15Z)); catalysed by Diacylglycerol O-acyltransferase 1 (DGAT1)

## Linked pathways
Glycolysis via Dihydroxyacetone phosphate

## Proteins
Glycerol-3-phosphate acyltransferase 1, mitochondrial (GPAM, Q9HCL2); Glycerol-3-phosphate dehydrogenase [NAD(+)], cytoplasmic (GPD1, P21695); 1-acyl-sn-glycerol-3-phosphate acyltransferase alpha (AGPAT1, Q99943); Diacylglycerol O-acyltransferase 1 (DGAT1, O75907); Phosphatidate phosphatase LPIN1 (LPIN1, Q14693)

## Metabolites
Coenzyme A; DG(18:1(11Z)/22:5(4Z,7Z,10Z,13Z,16Z)/0:0); Dihydroxyacetone phosphate; Glycerol 3-phosphate; Hydrogen Ion; LPA(18:1(11Z)/0:0); NAD; NADH; Osbondoyl-CoA; PA(18:1(11Z)/22:5(4Z,7Z,10Z,13Z,16Z)); Phosphate; TG(18:1(11Z)/22:5(4Z,7Z,10Z,13Z,16Z)/18:3(9Z,12Z,15Z)); Water; alpha-Linolenoyl-CoA; cis-Vaccenoyl-CoA

## References
PMID 18238778, PMID 21873652, PMID 16214399, PMID 8944226, PMID 24549054, PMID 7772607, PMID 14702039, PMID 17974005

Pathway: De Novo Triacylglycerol Biosynthesis TG(18:1(11Z)/22:5(4Z,7Z,10Z,13Z,16Z)/18:3(9Z,12Z,15Z)) (SMP0022023, PW022898)